iAsp (maureencarey/paradigm): Phospholipid Biosynthesis
Organism: an organism or community that the file does not name
10 reactions.
The model file names no subsystems; reactions are grouped by the subsystem or pathway that their identifiers have in BiGG, VMH, KEGG or MetaCyc, so a group may be only a fragment of its pathway.

reaction | equation | compartment | EC | gene rule | PMID
PIN3K_SC: 1 phosphatidylinositol 3 kinase  yeast specific | ATP + 0.01 Phosphatidyl 1D myo inositol yeast specific -> ADP + H+ + 0.01 Phosphatidyl 1D myo 3 inositol yeast specific | cytoplasm | - | - | -
PI3P5K_SC: Phosphatidylinositol 3 phosphate 5 kinase  yeast specfic | ATP + 0.01 Phosphatidyl 1D myo 3 inositol yeast specific -> ADP + H+ + 0.01 1 Phosphatidyl D myo inositol 3 5 bisphosphate yeast specific | cytoplasm | - | - | -
PI35BP5P_SC: 1 phosphatidylinositol 3 5 bisphosphate 5 phosphatase  yeast specific | H2O + 0.01 1 Phosphatidyl D myo inositol 3 5 bisphosphate yeast specific -> Phosphate + 0.01 Phosphatidyl 1D myo 3 inositol yeast specific | cytoplasm | - | - | -
DAGCPT_SC: Diacylglycerol cholinephosphotransferase  yeast specific | 0.01 1 2 Diacylglycerol yeast specific + CDPcholine -> CMP + H+ + 0.01 Phosphatidylcholine yeast specific | cytoplasm | - | - | -
ETHAPT_SC: Ethanolaminephosphotransferase  yeast specific | 0.01 1 2 Diacylglycerol yeast specific + CDPethanolamine -> CMP + H+ + 0.01 Phosphatidylethanolamine yeast specific | cytoplasm | - | - | -
PIN4K_SC: Phosphatidylinositol 4 kinase  yeast specific | ATP + 0.01 Phosphatidyl 1D myo inositol yeast specific -> ADP + H+ + 0.01 Phosphatidyl 1D myo 4 inositol yeast specific | cytoplasm | - | - | -
PI4P5K_SC: Phosphatidylinositol 4 phosphate 5 kinase  yeast specfic | ATP + 0.01 Phosphatidyl 1D myo 4 inositol yeast specific -> ADP + H+ + 0.01 1 Phosphatidyl D myo inositol 4 5 bisphosphate yeast specific | cytoplasm | - | - | -
PI45BP5P_SC: 1 phosphatidylinositol 4 5 bisphosphate 5 phosphatase  yeast specific | H2O + 0.01 1 Phosphatidyl D myo inositol 4 5 bisphosphate yeast specific -> Phosphate + 0.01 Phosphatidyl 1D myo 4 inositol yeast specific | cytoplasm | - | - | -
PSERDv_SCc: Phosphatidylserine decarboxylase  yeast specific  vacuolar | H+ + 0.01 Phosphatidylserine yeast specific -> CO2 + 0.01 Phosphatidylethanolamine yeast specific | cytoplasm | - | - | -
PSERDg_SCc: Phosphatidylserine decarboxylase  yeast specific  Golgi | H+ + 0.01 Phosphatidylserine yeast specific -> CO2 + 0.01 Phosphatidylethanolamine yeast specific | cytoplasm | - | - | -